Path2Models BMID000000140438: Tyrosine metabolism
Organism: Paenibacillus polymyxa (strain SC2)
6 reactions and 9 genes.
The model assigns no subsystems; reactions are grouped by the KEGG pathway of their KEGG reaction, so a group may be only a fragment of its pathway. Arrows are two-way because the pipeline did not curate directions.

1. L-tyrosine:2-oxoglutarate aminotransferase (MNXR32524_i), EC 2.6.1.1, 2.6.1.5, 2.6.1.57, 2.6.1.9
   2-oxoglutarate + L-tyrosine zwitterion <=> 3-(4-hydroxyphenyl)pyruvate + L-glutamate  (intracellular)
   Genes: PPSC2_c3106

2. L-Tyrosine:oxygen oxidoreductase (deaminating) (MNXR14134_i), EC 1.4.3.2
   H(+) + H2O + dioxygen + L-tyrosine zwitterion <=> H(+) + NH4(+) + 3-(4-hydroxyphenyl)pyruvate + hydrogen peroxide  (intracellular)
   Genes: PPSC2_c3106

3. L-tyrosine:pyruvate aminotransferase (MNXR18726_i), EC 2.6.1.58
   pyruvate + L-tyrosine zwitterion <=> 3-(4-hydroxyphenyl)pyruvate + L-alanine zwitterion  (intracellular)
   Genes: PPSC2_c3106

4. 4-fumarylacetoacetate fumarylhydrolase (MNXR2339_i), EC 3.7.1.2
   H2O + 4-fumarylacetoacetate(2-) <=> H(+) + acetoacetate + fumarate(2-)  (intracellular)
   Genes: MetaCyc_GBY1_698_MONOMER or MetaCyc_GBY1_1970_MONOMER

5. 3,4-dihydroxyphenylethyleneglycol:NAD+ oxidoreductase (MNXR111_i), EC 1.1.1.1
   3,4-dihydroxyphenylethyleneglycol + NAD(+) <=> H(+) + NADH(2-) + 3,4-dihydroxymandelaldehyde  (intracellular)
   Genes: PPSC2_c0332 or PPSC2_c3256 or PPSC2_c5318 or MetaCyc_GBY1_299_MONOMER or MetaCyc_GBY1_353_MONOMER or MetaCyc_GBY1_4154_MONOMER

6. 4-Hydroxyphenylethanol:NAD+ oxidoreductase (MNXR15629_i), EC 1.1.1.1, 1.1.1.90
   H(+) + NADH(2-) + (4-hydroxyphenyl)acetaldehyde <=> 2-(4-hydroxyphenyl)ethanol + NAD(+)  (intracellular)
   Genes: MetaCyc_GBY1_299_MONOMER or MetaCyc_GBY1_353_MONOMER or MetaCyc_GBY1_4154_MONOMER

Genes: PPSC2_c0332, PPSC2_c3256, PPSC2_c5318, MetaCyc_GBY1_299_MONOMER, MetaCyc_GBY1_353_MONOMER, MetaCyc_GBY1_4154_MONOMER, PPSC2_c3106, MetaCyc_GBY1_698_MONOMER, MetaCyc_GBY1_1970_MONOMER